39777.9 (emmamglass/PATHGENN): Porphyrin and chlorophyll metabolism
Organism: Veillonella atypica
45 reactions and 52 genes.
The model file names no subsystems; reactions are grouped by the subsystem or pathway that their identifiers have in BiGG, VMH, KEGG or MetaCyc, so a group may be only a fragment of its pathway.
The model names genes by KEGG entries, such as bpl:BURPS1106A_1037. These are probably homologs, not this organism's own genes.

1. CobT (rxn38087_c), EC 2.4.2.21
   Nicotinate ribonucleotide + Dimethylbenzimidazole <-> Niacin + alpha-Ribazole 5'-phosphate + H+  (cytosol)
   Genes: bpl:BURPS1106A_1037 or vat:B7L28_07395 or vat:B7L28_08250 or vat:B7L28_07400

2. alpha-ribazole 5-phosphate phosphatase (rxn03150_c), EC 3.1.3.73
   H2O + alpha-Ribazole 5'-phosphate -> alpha-Ribazole + Phosphate  (cytosol)
   Genes: thep:DYI95_010310

3. Cobs (rxn19322_c), EC 2.7.8.26
   alpha-Ribazole + Adenosylcobinamide-GDP <-> Calomide + H+ + GMP  (cytosol)
   Genes: vat:B7L28_04405

4. Atp:Cob(I)Alamin Co-Beta-Adenosyltransferase (rxn08194_c), EC 2.5.1.17
   Cbl + ATP <-> Calomide + Triphosphate  (cytosol)
   Genes: vat:B7L28_04380 or vat:B7L28_05575 or vat:B7L28_09350

5. ATP:cobinamide Cobeta-adenosyltransferase (rxn05029_c), EC 2.5.1.17
   Cobinamide + ATP <-> Triphosphate + Adenosyl cobinamide  (cytosol)
   Genes: vat:B7L28_04380 or vat:B7L28_05575 or vat:B7L28_09350

6. ATP:cob(I)yrinic acid-a,c-diamide Cobeta-adenosyltransferase (rxn03535_c), EC 2.5.1.17
   Cob(I)yrinate diamide + ATP <-> Adenosyl cobyrinate diamide + Triphosphate  (cytosol)
   Genes: vat:B7L28_04380 or vat:B7L28_05575 or vat:B7L28_09350

7. adenosylcobyric acid synthase (glutamine-hydrolysing) (rxn03540_c), EC 6.3.5.10
   4 H2O + 4 ATP + 4 L-Glutamine + Adenosyl cobyrinate diamide <-> Adenosylcobyric acid + 4 ADP + 4 Phosphate + 4 L-Glutamate + 4 H+  (cytosol)
   Genes: vat:B7L28_04395

8. Cobyrinate:L-Glutamine Amido-Ligase (Adp-Forming) (rxn06979_c), EC 6.3.5.11
   2 H2O + 2 ATP + 2 L-Glutamine + Cobyrinate <-> 2 ADP + 2 Phosphate + 2 L-Glutamate + 2 H+ + Cob(II)yrinate diamide  (cytosol)
   Genes: vat:B7L28_05580

9. rxn06887 (rxn06887_c), EC 6.3.5.9
   2 H2O + 2 ATP + 2 L-Glutamine + Hydrogenobyrinate <-> 2 ADP + 2 Phosphate + 2 L-Glutamate + 2 H+ + Hydrogenobyrinate diamide  (cytosol)
   Genes: vat:B7L28_05580

10. Hydrogenobyrinic-Acid-A,C-Diamide:Cobalt Cobalt-Ligase (Adp-Forming) (rxn10476_c), EC 6.6.1.2
   Hydrogenobyrinate diamide + H2O + ATP + Co2+ <-> Cob(II)yrinate diamide + ADP + Phosphate + 5 H+  (cytosol)
   Genes: vat:B7L28_00615

11. adenosylcobinamide amidohydrolase (rxn03541_c), EC 3.5.1.90
   1-Aminopropan-2-ol + Adenosylcobyric acid <-> Adenosyl cobinamide + H2O  (cytosol)
   Genes: dho:Dia5BBH33_05930

12. rxn04413 (rxn04413_c), EC 2.7.1.156
   GTP + Adenosyl cobinamide <-> Adenosyl cobinamide phosphate + GDP + H+  (cytosol)
   Genes: vat:B7L28_04390

13. Adenosyl cobinamide phosphate guanyltransferase (rxn03537_c), EC 2.7.7.62
   GTP + Adenosyl cobinamide phosphate <-> Adenosylcobinamide-GDP + PPi  (cytosol)
   Genes: vat:B7L28_04390

14. Adenosyl cobinamide kinase (rxn03536_c), EC 2.7.1.156
   Adenosyl cobinamide + ATP <-> Adenosyl cobinamide phosphate + ADP + H+  (cytosol)
   Genes: vat:B7L28_04390

15. Adenosylcobinamide-Phosphate Synthase (rxn24142_c), EC 6.3.1.10
   ATP + (R)-1-Aminopropan-2-yl phosphate + Adenosylcobyric acid <-> ADP + Phosphate + H+ + Adenosyl cobinamide phosphate  (cytosol)
   Genes: vat:B7L28_04400

16. adenosylcobyric acid:(R)-1-aminopropan-2-ol ligase (ADP-forming) (rxn05054_c), EC 6.3.1.10
   ATP + 1-Aminopropan-2-ol + Adenosylcobyric acid <-> ADP + Phosphate + H+ + Adenosyl cobinamide  (cytosol)
   Genes: vat:B7L28_04400

17. threonine-phosphate synthase (rxn10609_c), EC 2.7.1.-, 2.7.1.177
   L-Threonine + ATP <-> L-Threonine phosphate + ADP + H+  (cytosol)
   Genes: vat:B7L28_04410

18. L-threonine-O-3-phosphate carboxy-lyase (rxn04385_c), EC 4.1.1.81
   L-Threonine phosphate + H+ -> (R)-1-Aminopropan-2-yl phosphate + CO2  (cytosol)
   Genes: vat:B7L28_04415

19. S-Adenosyl-L-methionine:precorrin-3B C17-methyltransferase (rxn03513_c), EC 2.1.1.131
   Precorrin 3B + S-Adenosyl-L-methionine <-> Precorrin 4 + S-Adenosyl-homocysteine + 2 H+  (cytosol)
   Genes: fgo:C4N16_00305 or vat:B7L28_05655

20. S-Adenosyl-L-Methionine:Cobalt-Precorrin-5B (C1)-Methyltransferase (rxn07587_c), EC 2.1.1.195
   Cobalt-precorrin 5B + S-Adenosyl-L-methionine <-> Cobalt-precorrin 6 + S-Adenosyl-homocysteine + H+  (cytosol)
   Genes: pth:PTH_0951 or fpa:FPR_29210 or fpra:CG447_11805 or vat:B7L28_05680

21. precorrin-3B C17-methyltransferase (rxn04047_c), EC 2.1.1.131
   Cobalt-precorrin 3 + S-Adenosyl-L-methionine <-> Cobalt-precorrin 4 + S-Adenosyl-homocysteine + H+  (cytosol)
   Genes: fgo:C4N16_00305 or vat:B7L28_05655

22. Magnesium Protoporphyrin Ix Methyltransferase (rxn38512_c), EC 2.1.1.11
   S-Adenosyl-L-methionine + H+ + Mg-protoporphyrin IX <-> Mg-Protoporphyrin IX 13-monomethyl ester + S-Adenosyl-homocysteine  (cytosol)
   Genes: pph:Ppha_2584

23. Uroporphyrinogen Methyltransferase (rxn35413_c), EC 2.1.1.107
   2 S-Adenosyl-L-methionine + UroporphyrinogenIII <-> 2 S-Adenosyl-homocysteine + H+ + Precorrin 2  (cytosol)
   Genes: vat:B7L28_07200

24. S-Adenosyl-L-methionine:precorrin-4 C20-methyltransferase (rxn02775_c), EC 2.1.1.130
   S-Adenosyl-L-methionine + Precorrin 2 <-> Precorrin 3A + S-Adenosyl-homocysteine + H+  (cytosol)
   Genes: vat:B7L28_05585

25. S-adenosyl-L-methionine:cobalt-factor-II C20-methyltransferase (rxn14270_c), EC 2.1.1.151
   S-Adenosyl-L-methionine + Cobalt-precorrin 2 <-> Cobalt-factor III + S-Adenosyl-homocysteine + H+  (cytosol)
   Genes: vat:B7L28_05585

26. S-adenosyl-L-methionine:precorrin-4 C11 methyltransferase (rxn03514_c), EC 2.1.1.133
   S-Adenosyl-L-methionine + Precorrin 4 <-> Precorrin 5 + S-Adenosyl-homocysteine + H+  (cytosol)
   Genes: vat:B7L28_05665

27. Precorrin-4 C11-Methyltransferase (rxn30072_c), EC 2.1.1.133
   S-Adenosyl-L-methionine + Cobalt-precorrin 4 <-> S-Adenosyl-homocysteine + Cobalt-precorrin 5  (cytosol)
   Genes: vat:B7L28_05665

28. Cobalt-Precorrin5A Hydrolase (rxn30256_c), EC 3.7.1.12
   Cobalt-precorrin 5 + H2O <-> H+ + Acetaldehyde + Cobalt-precorrin 5B  (cytosol)
   Genes: vat:B7L28_05660

29. S-Adenosyl-L-methionine:uroporphyrin-III C-methyltransferase (rxn02774_c), EC 1.3.1.76
   Precorrin 2 + NAD <-> NADH + 2 H+ + Sirohydrochlorin  (cytosol)
   Genes: vat:B7L28_07215

30. Anaerobic Cobalt Chelatase (rxn37661_c), EC 4.99.1.3
   Co2+ + Sirohydrochlorin <-> Cobalt-precorrin 2 + 2 H+  (cytosol)
   Genes: vat:B7L28_05625 or vat:B7L28_05590 or vat:B7L28_05595 or kal:KALB_1452 or vbc:C5Q97_14600

31. Sirohydrochlorin Ferrochelatase (rxn28987_c), EC 4.99.1.4
   Sirohydrochlorin + Fe2+ <-> Siroheme + 2 H+  (cytosol)
   Genes: vat:B7L28_07215

32. precorrin-6A reductase (rxn04050_c), EC 1.3.1.54
   NADPH + 2 H+ + Cobalt-precorrin 6 <-> Cobalt-precorrin 6B + NADP  (cytosol)
   Genes: vat:B7L28_05650

33. precorrin-8X methylmutase (rxn04052_c), EC 5.4.1.2, 5.4.99.60
   Cobalt-precorrin 8 <-> Cobyrinate + H+  (cytosol)
   Genes: vat:B7L28_05645

34. Precorrin 8X 11,12-methylmutase (rxn03512_c), EC 5.4.1.2, 5.4.99.61
   Precorrin 8 + 3 H+ <-> Hydrogenobyrinate  (cytosol)
   Genes: vat:B7L28_05645

35. (S)-4-Amino-5-oxopentanoate 4,5-aminomutase (rxn38136_c), EC 5.4.3.8
   L-Glutamate1-semialdehyde <-> 5-Aminolevulinate  (cytosol)
   Genes: vat:B7L28_07190

36. 5-Aminolevulinate hydro-lyase(adding 5-aminolevulinate and (rxn28081_c), EC 4.2.1.24
   2 5-Aminolevulinate -> 2 H2O + H+ + Porphobilinogen  (cytosol)
   Genes: vat:B7L28_07195

37. (4-[2-carboxyethyl]-3-[carboxymethyl]pyrrol-2-yl)methyltransferase (hydrolysing) (rxn30743_c), EC 2.5.1.61, 4.3.1.8
   4 Porphobilinogen + H2O -> 4 NH3 + Hydroxymethylbilane  (cytosol)
   Genes: vat:B7L28_07205

38. Hydroxymethylbilane hydro-lyase(cyclizing) (rxn31104_c), EC 4.2.1.75
   Hydroxymethylbilane <-> UroporphyrinogenIII + H2O  (cytosol)
   Genes: vat:B7L28_07200

39. Uroporphyrinogen Iii Decarboxylase (rxn27432_c), EC 4.1.1.37
   4 H+ + UroporphyrinogenIII -> 4 CO2 + CoproporphyrinogenIII  (cytosol)
   Genes: vat:B7L28_08455

40. Coproporphyrinogen-Iii:S-Adenosyl-L-Methionine Oxidoreductase(Decarboxylating) (rxn32318_c), EC 1.3.98.3, 1.3.99.22
   CoproporphyrinogenIII + 2 S-Adenosyl-L-methionine <-> ProtoporphyrinogenIX + 2 5'-Deoxyadenosine + 2 CO2 + 2 L-Methionine  (cytosol)
   Genes: kbs:EPA93_30765 or clb:Clo1100_2335 or vdn:NCTC11831_01068 or pbt:ING2E5B_1332 or vat:B7L28_06080 or grl:LPB144_08830

41. Protoporphyrinogen Oxidase (Ppox) (rxn31241_c), EC 1.3.3.4
   3 O2 + 2 ProtoporphyrinogenIX <-> 6 H2O + 2 Protoporphyrin  (cytosol)
   Genes: vat:B7L28_08445

42. FCLT (rxn30378_c), EC 4.99.1.1
   Protoporphyrin + Fe2+ <-> Heme + 2 H+  (cytosol)
   Genes: aji:C0Z10_02090 or vat:B7L28_08450

43. Magnesium-protoporphyrin IX chelatase (rxn38539_c), EC 6.6.1.1
   Mg + H2O + ATP + Protoporphyrin <-> Mg-protoporphyrin IX + ADP + Phosphate + 3 H+  (cytosol)
   Genes: tid:Thein_1998 or vat:B7L28_00605 or vat:B7L28_00610

44. RXN-10642 (rxn35415_c), EC 4.1.1.37
   UroporphyrinogenI + 4 H+ -> CoproporphyrinogenI + 4 CO2  (cytosol)
   Genes: vat:B7L28_08455

45. precorrin-6Y:NADP+ oxidoreductase (rxn03492_c), EC 1.3.1.54
   Precorrin 6B + NADP <-> Precorrin 6A + NADPH + H+  (cytosol)
   Genes: vat:B7L28_05650

Genes: bpl:BURPS1106A_1037, vat:B7L28_07395, vat:B7L28_08250, vat:B7L28_07400, vat:B7L28_05625, vat:B7L28_05590, vat:B7L28_05595, kal:KALB_1452, vbc:C5Q97_14600, aji:C0Z10_02090, vat:B7L28_08450, tid:Thein_1998, vat:B7L28_00605, vat:B7L28_00610, vat:B7L28_04405, vat:B7L28_04410, thep:DYI95_010310, kbs:EPA93_30765, clb:Clo1100_2335, vdn:NCTC11831_01068, pbt:ING2E5B_1332, vat:B7L28_06080, grl:LPB144_08830, vat:B7L28_07215, vat:B7L28_08445, pth:PTH_0951, fpa:FPR_29210, fpra:CG447_11805, vat:B7L28_05680, fgo:C4N16_00305, vat:B7L28_05655, dho:Dia5BBH33_05930, vat:B7L28_04380, vat:B7L28_05575, vat:B7L28_09350, vat:B7L28_05645, pph:Ppha_2584, vat:B7L28_07190, vat:B7L28_07200, vat:B7L28_08455, vat:B7L28_04395, vat:B7L28_05660, vat:B7L28_04390, vat:B7L28_00615, vat:B7L28_05585, vat:B7L28_07205, vat:B7L28_04415, vat:B7L28_04400, vat:B7L28_05650, vat:B7L28_05665, vat:B7L28_05580, vat:B7L28_07195